One subsystem of Model Exported from COBRA Toolbox (LucianaMartins26/DielModels), a genome-scale metabolic model of Arabidopsis thaliana: 4 reactions and 6 genes.

1. 2,3-biphosphoglycerate-independent phosphoglycerate mutase family protein / phosphoglyceromutase family protein, EC 4.1.1.-
   Bis(4'-chlorophenyl)acetate → Bis(4'-chlorophenyl)methane + CO2_c  (unknownCompartment3)
   Genes: AT4G09520

2. omega-3 fatty acid desaturase, chloroplast (FAD7) (FADD), EC 1.14.99.-
   1,1,1-Trichloro-2,2-bis(4-chlorophenyl)ethane + Oxygen_c → cis-2,3-Dihydrodiol 1,1,1-Trichloro-2,2-bis(4'-chlorophenyl)ethane  (unknownCompartment3)
   Genes: PDS3

3. isoflavone reductase, putative, EC 1.3.1.-
   NAD+ + cis-2,3-Dihydrodiol 1,1,1-Trichloro-2,2-bis(4'-chlorophenyl)ethane → 2,3-Dihydroxy 1,1,1-Trichloro-2,2-bis(4'-chlorophenyl)ethane + H+_c + NADH  (unknownCompartment3)
   Genes: AT1G74470 or AT1G75280 or CER10 or PRR2

4. isoflavone reductase, putative, EC 1.3.1.-
   NADP+ + cis-2,3-Dihydrodiol 1,1,1-Trichloro-2,2-bis(4'-chlorophenyl)ethane → 2,3-Dihydroxy 1,1,1-Trichloro-2,2-bis(4'-chlorophenyl)ethane + H+_c + NADPH  (unknownCompartment3)
   Genes: AT1G74470 or AT1G75280 or CER10 or PRR2

Genes: AT4G09520, AT1G74470, AT1G75280, CER10, PRR2, PDS3

Subsystem: 1,1,1-Trichloro-2,2-bis(4-chlorophenyl)ethane (DDT) degradation